One subsystem of P1_F7 (Mvgnu/glyclact), a genome-scale metabolic model of an organism or community that the file does not name: 105 reactions and 2 genes.
The model file names no subsystems; reactions are grouped by the subsystem or pathway that their identifiers have in BiGG, VMH, KEGG or MetaCyc, so a group may be only a fragment of its pathway.

reaction | equation | compartment | EC | gene rule | PMID
4-hydroxy-benzyl alcohol transport via diffusion (extracellular to periplasm) | 4-Hydroxy-benzyl alcohol [extracellular space] ⇌ 4-Hydroxy-benzyl alcohol [periplasm] | several | - | GPOEDKCD_02937 | -
Acetate transport via diffusion (extracellular to periplasm) | Acetate [extracellular space] ⇌ Acetate [periplasm] | several | - | GPOEDKCD_02937 | -
Butanesulfonate transport via diffusion (extracellular to periplasm) | Butanesulfonate [extracellular space] ⇌ Butanesulfonate [periplasm] | several | - | GPOEDKCD_02937 | -
Butyrate transport via diffusion (extracellular to periplasm) | Butyrate (n-C4:0) [extracellular space] ⇌ Butyrate (n-C4:0) [periplasm] | several | - | GPOEDKCD_02937 | -
Calcium (Ca+2) transport via diffusion (extracellular to periplasm) | Calcium [extracellular space] ⇌ Calcium [periplasm] | several | 3.6.3.8 | GPOEDKCD_02937 | -
Cadmium (Cd+2) transport via diffusion (extracellular to periplasm) | Cadmium [extracellular space] ⇌ Cadmium [periplasm] | several | - | GPOEDKCD_02937 | -
Chloride (Cl-1) transport via diffusion (extracellular to periplasm) | Chloride [extracellular space] ⇌ Chloride [periplasm] | several | - | GPOEDKCD_02937 | -
CO2 transport via diffusion (extracellular to periplasm) | CO2 [extracellular space] ⇌ CO2 [periplasm] | several | - | GPOEDKCD_02937 (can also be spontaneous) | -
Cobalt (Co+2) transport via diffusion (extracellular to periplasm) | Co2+ [extracellular space] ⇌ Co2+ [periplasm] | several | - | GPOEDKCD_02937 | -
Copper (Cu+2) transport via diffusion (extracellular to periplasm) | Copper [extracellular space] ⇌ Copper [periplasm] | several | - | GPOEDKCD_02937 | -
Copper (Cu+1) transport via diffusion (extracellular to periplasm) | Cu+ [extracellular space] ⇌ Cu+ [periplasm] | several | - | GPOEDKCD_02937 | -
Ethanesulfonate transport via diffusion (extracellular to periplasm) | Ethanesulfonate [extracellular space] ⇌ Ethanesulfonate [periplasm] | several | - | GPOEDKCD_02937 | -
Ethanol transport via diffusion (extracellular to periplasm) | Ethanol [extracellular space] ⇌ Ethanol [periplasm] | several | - | GPOEDKCD_02937 | -
Iron (II) transport via diffusion (extracellular to periplasm) | Fe2+ [extracellular space] ⇌ Fe2+ [periplasm] | several | - | GPOEDKCD_01046 or GPOEDKCD_02937 | -
Iron (III) transport via diffusion (extracellular to periplasm) | Iron (Fe3+) [extracellular space] ⇌ Iron (Fe3+) [periplasm] | several | - | GPOEDKCD_02937 | -
Formate transport via diffusion (extracellular to periplasm) | Formate [extracellular space] ⇌ Formate [periplasm] | several | - | GPOEDKCD_02937 | -
D-galacturonate transport via diffusion (extracellular to periplasm) | D-Galacturonate [extracellular space] ⇌ D-Galacturonate [periplasm] | several | - | GPOEDKCD_02937 | -
D-glucuronat transport via diffusion (extracellular to periplasm) | D-Glucuronate [extracellular space] ⇌ D-Glucuronate [periplasm] | several | - | GPOEDKCD_02937 | -
Glycerol transport via diffusion (extracellular to periplasm) | Glycerol [extracellular space] ⇌ Glycerol [periplasm] | several | - | GPOEDKCD_02937 | -
H2O transport via diffusion (extracellular to periplasm) | H2O [extracellular space] ⇌ H2O [periplasm] | several | - | GPOEDKCD_02937 (can also be spontaneous) | -
Hydrogen transport via diffusion (extracellular to periplasm) | Hydrogen [extracellular space] ⇌ Hydrogen [periplasm] | several | - | GPOEDKCD_02937 | -
Hypoxanthine transport via diffusion (extracellular to periplasm) | Hypoxanthine [extracellular space] ⇌ Hypoxanthine [periplasm] | several | - | GPOEDKCD_02937 | -
Proton transport via diffusion (extracellular to periplasm) | H+ [extracellular space] ⇌ H+ [periplasm] | several | - | GPOEDKCD_02937 | -
L-isoleucine transport via diffusion (extracellular to periplasm) | L-Isoleucine [extracellular space] ⇌ L-Isoleucine [periplasm] | several | - | GPOEDKCD_02937 | -
Isethionate transport via diffusion (extracellular to periplasm) | Isethionic acid [extracellular space] ⇌ Isethionic acid [periplasm] | several | - | GPOEDKCD_02937 | -
Potassium transport via diffusion (extracellular to periplasm) | Potassium [extracellular space] ⇌ Potassium [periplasm] | several | - | GPOEDKCD_02937 | -
L-leucine transport via diffusion (extracellular to periplasm) | L-Leucine [extracellular space] ⇌ L-Leucine [periplasm] | several | - | GPOEDKCD_02937 | -
L-lysine transport via diffusion (extracellular to periplasm) | L-Lysine [extracellular space] ⇌ L-Lysine [periplasm] | several | - | GPOEDKCD_02937 | -
Methanol transport via diffusion (extracellular to periplasm) | Methanol [extracellular space] ⇌ Methanol [periplasm] | several | - | GPOEDKCD_02937 (can also be spontaneous) | -
Magnesium (Mg+2) transport via diffusion (extracellular to periplasm) | Magnesium [extracellular space] ⇌ Magnesium [periplasm] | several | - | GPOEDKCD_02937 | -
Manganese (Mn+2) transport via diffusion (extracellular to periplasm) | Manganese [extracellular space] ⇌ Manganese [periplasm] | several | - | GPOEDKCD_02937 | -
Molybdate transport via diffusion (extracellular to periplasm) | Molybdate [extracellular space] ⇌ Molybdate [periplasm] | several | - | GPOEDKCD_02937 | -
Methanesulfonate transport via diffusion (extracellular to periplasm) | Methanesulfonate [extracellular space] ⇌ Methanesulfonate [periplasm] | several | - | GPOEDKCD_02937 | -
Sodium transport via diffusion (extracellular to periplasm) | Sodium [extracellular space] ⇌ Sodium [periplasm] | several | - | GPOEDKCD_02937 | -
Ammonia transport via diffusion (extracellular to periplasm) | Ammonium [extracellular space] ⇌ Ammonium [periplasm] | several | - | GPOEDKCD_02937 (can also be spontaneous) | -
Nickel transport via diffusion (extracellular to periplasm) | Nickel [extracellular space] ⇌ Nickel [periplasm] | several | - | GPOEDKCD_02937 | -
Nitrite transport via diffusion (extracellular to periplasm) | Nitrite [extracellular space] ⇌ Nitrite [periplasm] | several | - | GPOEDKCD_02937 | -
Nitrate transport via diffusion (extracellular to periplasm) | Nitrate [extracellular space] ⇌ Nitrate [periplasm] | several | - | GPOEDKCD_02937 | -
Oxygen transport via diffusion (extracellular to periplasm) | O2 [extracellular space] ⇌ O2 [periplasm] | several | - | none (spontaneous) | -
Phosphate transport via diffusion (extracellular to periplasm) | Phosphate [extracellular space] ⇌ Phosphate [periplasm] | several | - | GPOEDKCD_02937 | -
Propionate transport via diffusion | Propionate (n-C3:0) [extracellular space] ⇌ Propionate (n-C3:0) [periplasm] | several | - | GPOEDKCD_02937 | -
Pyruvate transport via diffusion (extracellular to periplasm) | Pyruvate [extracellular space] ⇌ Pyruvate [periplasm] | several | - | GPOEDKCD_02937 | -
Sulfite transport via diffusion (extracellular to periplasm) | Sulfite [extracellular space] ⇌ Sulfite [periplasm] | several | - | GPOEDKCD_02937 | -
Sulfate transport via diffusion (extracellular to periplasm) | Sulfate [extracellular space] ⇌ Sulfate [periplasm] | several | - | GPOEDKCD_02937 | -
Sulfoaceate transport via diffusion (extracellular to periplasm) | Sulfoacetate [extracellular space] ⇌ Sulfoacetate [periplasm] | several | - | GPOEDKCD_02937 | -
Taurine transport via diffusion (extracellular to periplasm) | Taurine [extracellular space] ⇌ Taurine [periplasm] | several | - | GPOEDKCD_02937 | -
Thiosulfate transport via diffusion (extracellular to periplasm) | Thiosulfate [extracellular space] ⇌ Thiosulfate [periplasm] | several | - | GPOEDKCD_02937 | -
L-valine transport via diffusion (extracellular to periplasm) | L-Valine [extracellular space] ⇌ L-Valine [periplasm] | several | - | GPOEDKCD_02937 | -
Zinc (Zn+2) transport via diffusion (extracellular to periplasm) | Zinc [extracellular space] ⇌ Zinc [periplasm] | several | - | GPOEDKCD_02937 | -
Boundary reactions, extracellular space, both ways: Meso-2,6-Diaminoheptanedioate; L-alanine-D-glutamate-meso-2,6-diaminoheptanedioate; 4 Hydroxyphenylacetic acid C8H8O3; 5-Dehydro-D-gluconate; 4-Aminobutanoate; N-Acetyl-D-glucosamine; Cis-Aconitate; O-Acetyl-L-serine; D-Alanyl-D-alanine; L-Alanine; N-Acetyl-D-glucosamine(anhydrous)N-Acetylmuramic acid; L-Asparagine; Beta-Alanine; Choline; Chloramphenicol; L-Carnitine; Hydrogen cyanide; 1,5-Diaminopentane; D-Serine; Formaldehyde; Sn-Glycero-3-phosphocholine; Glycerophosphoglycerol; D-Galactonate; D-Galactarate; Gamma-butyrobetaine; D-Gluconate; D-Glucarate; L-Glutamine; Glycine betaine; (R)-Glycerate; Glycine; Mercury charged 2; L-Histidine; Isocitrate; L-Idonate; L-alanine-L-glutamate; D-Methionine; S-Methyl-L-methionine; D-Mannitol; Nicotinate; L-Phenylalanine; L-Prolinylglycine; L-Proline; Putrescine; D-Ribose; Salmochelin-SX; D-Sorbitol; Selenate; Selenite; Sucrose; Thiocyanate; Tetrathionate; Trehalose; L-Tryptophan; Tetracycline; L-Xylulose.

Subsystem: Transport, Outer Membrane Porin